Phospholipid Metabolism in an organism or community that the file does not name
Subsystem of iPN730_A (itsamit/Lachancea-kluyveri), a genome-scale metabolic model of an organism or community that the file does not name. It holds 3 reactions and 2 genes.
The model file names no subsystems; reactions are grouped by the subsystem or pathway that their identifiers have in BiGG, VMH, KEGG or MetaCyc, so a group may be only a fragment of its pathway.

- 0.005 phosphatidyl 1D myo inositol yeast specific + H2O → 0.09 octadecadienoate n C182 + 0.5 sn glycero 3 Phospho 1 inositol + 0.1 Myristic_acid + 0.17 hexadecenoate + 0.05 ocdca + 0.24 octadecenoate + 0.02 Decanoate + 0.27 Palmitate + 0.06 ddca + H plus in the extra_organism. phospholipase B phosphatidylinositol yeast specific extracellular, encoded by G_PCCGCIGL_03603.
- 0.005 Lecithin + H2O ⇌ 0.09 octadecadienoate n C182 + 0.1 Myristic_acid + 0.17 hexadecenoate + 0.05 ocdca + 0.24 octadecenoate + 0.02 Decanoate + 0.27 Palmitate + 0.06 ddca + 0.5 Glycerophosphocholine + H plus in the extra_organism. phospholipase B phosphatidylcholine yeast specific extracellular, encoded by G_PCCGCIGL_03603.
- 0.005 Lecithin + H2O → 0.09 octadecadienoate n C182 + 0.1 Myristic_acid + 0.17 hexadecenoate + 0.05 ocdca + 0.24 octadecenoate + 0.02 Decanoate + 0.27 Palmitate + 0.06 ddca + 0.5 Glycerophosphocholine + H plus in the cytosol. phospholipase B phosphatidylcholine yeast specific, encoded by G_PCCGCIGL_06541.